Organism: Escherichia coli K-12 MG1655
Source: ECMDB

Reactions of these enzymes among the pathway's metabolites:
1. Dihydroxyacetone phosphate + Hydrogen Ion + NADPH => NADP + Glycerol 3-phosphate; enzyme: Glycerol-3-phosphate dehydrogenase [NAD(P)+] (gpsA)
2. DG(19:1(9Z)/18:1(9Z)/0:0) + Hydrogen Ion + Cytidine triphosphate => Pyrophosphate + CDP-DG(19:1(9Z)/18:1(9Z)); enzyme: Phosphatidate cytidylyltransferase (cdsA)
3. CDP-DG(19:1(9Z)/18:1(9Z)) + Glycerol 3-phosphate => Hydrogen Ion + Cytidine monophosphate + PGP(18:1(9Z)/18:1(9Z)); enzyme: CDP-diacylglycerol--glycerol-3-phosphate 3-phosphatidyltransferase (pgsA)
4. Water + PGP(16:1(9Z)/16:1(9Z)) => Phosphate + PG(16:1(9Z)/16:1(9Z)); enzyme: Phosphatidylglycerophosphatase A (pgpA), Phosphatidylglycerophosphatase B (pgpB)
5. PS(16:0/16:0) + Hydrogen Ion => PE(15:0/16:0) + Carbon dioxide; enzyme: Phosphatidylserine decarboxylase proenzyme (psd)

Proteins:
1-acyl-sn-glycerol-3-phosphate acyltransferase (plsC, b3018, P26647); Acyl carrier protein (acpP, b1094, P0A6A8); CDP-diacylglycerol--glycerol-3-phosphate 3-phosphatidyltransferase (pgsA, b1912, P0ABF8); CDP-diacylglycerol--serine O-phosphatidyltransferase (pssA, b2585, P23830); Cardiolipin synthase (cls, b1249, P0A6H8); Cardiolipin synthase C (clsC, b1046, P75919); Glycerol-3-phosphate acyltransferase (plsB, b4041, P0A7A7); Glycerol-3-phosphate dehydrogenase [NAD(P)+] (gpsA, b3608, P0A6S7); Phosphatidate cytidylyltransferase (cdsA, b0175, P0ABG1); Phosphatidylglycerophosphatase A (pgpA, b0418, P18200); Phosphatidylglycerophosphatase B (pgpB, b1278, P0A924); Phosphatidylserine decarboxylase proenzyme (psd, b4160, P0A8K1); Putative cardiolipin synthase ybhO (ybhO, b0789, P0AA84)

Metabolites:
CDP-DG(19:1(9Z)/18:1(9Z)); CL(15:0cyclo/16:0/16:1(9Z)/16:1(9Z)); Carbon dioxide; Coenzyme A; Cytidine monophosphate; Cytidine triphosphate; DG(19:1(9Z)/18:1(9Z)/0:0); Dihydroxyacetone phosphate; Ethanolamine; Glycerol; Glycerol 3-phosphate; Hydrogen ion; L-Serine; LPA(18:1(9Z)/0:0); NADP; NADPH; Octadecenoyl-CoA (N-C18:1CoA); PE(15:0/16:0); PG(16:1(9Z)/16:1(9Z)); PGP(16:1(9Z)/16:1(9Z)); PGP(18:1(9Z)/18:1(9Z)); PS(16:0/16:0); PS(19:iso/18:1(9Z)); Phosphate; Pyrophosphate; Stearoyl-CoA; Water

Pathway: phospholipid biosynthesis CL(15:0cyclo/16:0/16:1(9Z)/16:1(9Z)) (PW001108)